1263005.0 (lanl/friendlyNets): biotin biosynthesis I
Organism: Firmicutes bacterium CAG:145
9 reactions and 2 genes.
The model file names no subsystems; reactions are grouped by the subsystem or pathway that their identifiers have in BiGG, VMH, KEGG or MetaCyc, so a group may be only a fragment of its pathway.

reaction | equation | compartment | EC | gene rule | PMID
rxn41452_c0 | S-Adenosyl-L-methionine + Malonyl-acyl-carrierprotein- => S-Adenosyl-homocysteine + Malonyl-acp-methyl-ester | cytosol | 2.1.1.197 | - | -
rxn47768_c0: 3-oxo-glutaryl-[acp] methyl ester synthase | Malonyl-acp-methyl-ester + Malonyl-acyl-carrierprotein- <=> 3-Ketoglutaryl-ACP-methyl-ester + CO2 + ACP | cytosol | - | CDB03266.1 | -
rxn21857_c0: 3-oxo-glutaryl-[acp] methyl ester reductase | NADPH + H+ + 3-Ketoglutaryl-ACP-methyl-ester => NADP + 3-Hydroxyglutaryl-ACP-methyl-ester | cytosol | 1.1.1.100 | - | -
rxn21858_c0: RXN-11477 | 3-Hydroxyglutaryl-ACP-methyl-ester => Enoylglutaryl-ACP-methyl-esters + H2O | cytosol | 4.2.1.59 | CDB03267.1 | -
rxn21859_c0: RXN-11478 | NADPH + H+ + Enoylglutaryl-ACP-methyl-esters => Glutaryl-ACP-methyl-esters + NADP | cytosol | 1.3.1.10 | - | -
rxn21860_c0: RXN-11479 | Malonyl-acyl-carrierprotein- + Glutaryl-ACP-methyl-esters => CO2 + ACP + 3-Ketopimeloyl-ACP-methyl-esters | cytosol | 2.3.1.41 | - | -
rxn21861_c0: 3-oxo-pimeloyl-[acp] methyl ester reductase | 3-Ketopimeloyl-ACP-methyl-esters + NADPH + H+ => NADP + 3-hydroxypimeloyl-ACP-methyl-esters | cytosol | 1.1.1.100 | - | -
rxn21862_c0: RXN-11481 | 3-hydroxypimeloyl-ACP-methyl-esters => Enoylpimeloyl-ACP-methyl-esters + H2O | cytosol | 4.2.1.59 | CDB03267.1 | -
rxn21863_c0: RXN-11482 | NADPH + H+ + Enoylpimeloyl-ACP-methyl-esters => NADP + O-[S-(6-methoxycarbonylhexanoyl)pantetheine-4'-phosphoryl]-L-serine(1-) residue | cytosol | 1.3.1.10 | - | -

Genes: CDB03267.1, CDB03266.1